Path2Models BMID000000142341: Limonene and pinene degradation
Organism: Escherichia coli OR:K5:H- (strain ABU 83972)
2 reactions and 2 genes.
The model assigns no subsystems; reactions are grouped by the KEGG pathway of their KEGG reaction, so a group may be only a fragment of its pathway. Arrows are two-way because the pipeline did not curate directions.

- 3-Hydroxy-2,6-dimethyl-5-methylene-heptanoyl-CoA <=> trans-2-Methyl-5-isopropylhexa-2,5-dienoyl-CoA + H2O in the intracellular. trans-2-Methyl-5-isopropylhexa-2,5-dienoyl-CoA hydro-lyase (EC 4.2.1.17), encoded by ECABU_c26730 or ECABU_c43480.
- 3-Hydroxy-2,6-dimethyl-5-methylene-heptanoyl-CoA <=> cis-2-Methyl-5-isopropylhexa-2,5-dienoyl-CoA + H2O in the intracellular. cis-2-Methyl-5-isopropylhexa-2,5-dienoyl-CoA hydro-lyase (EC 4.2.1.17), encoded by ECABU_c26730 or ECABU_c43480.

Genes: ECABU_c26730, ECABU_c43480